# 2-Oxocarboxylic acid metabolism - Anabaena cylindrica
KEGG pathway acy01210
Organism: Anabaena cylindrica (Prokaryotes > Bacteria > Cyanobacteriota > Anabaena)
Projected from a reference pathway through KEGG orthologs, so not all of it need apply to this organism.
Class: Pathway map

2-Oxocarboxylic acids, also called 2-oxo acids and alpha-keto acids, are the most elementary set of metabolites that includes pyruvate (2-oxopropanoate), 2-oxobutanoate, oxaloacetate (2-oxosuccinate) and 2-oxoglutarate. This diagram illustrates the architecture of chain extension and modification reaction modules for 2-oxocarboxylic acids. The chain extension module RM001 is a tricarboxylic pathway where acetyl-CoA derived carbon is used to extend the chain length by one. The chain modification modules RM002 (including RM032) and RM033, together with a reductive amination step (RC00006 or RC00036), generate basic and branched-chain amino acids, respectively. The modification module RM030 is used in the biosynthesis of glucosinolates, a class of plant secondary metabolites, for conversion to oxime followed by addition of thio-glucose moiety. Furthermore, the chain extension from 2-oxoadipate to 2-oxosuberate is followed by coenzyme B biosynthesis in methonogenic archaea.

## Valine/isoleucine biosynthesis, pyruvate => valine / 2-oxobutanoate => isoleucine (module M00019, complete in this genome)
(1) Pyruvate => (S)-2-Acetolactate. (S)-2-Acetolactate + CO2 <=> 2 Pyruvate (R00226, EC 2.2.1.6). Catalysed by acetolactate synthase I/II/III large subunit: Anacy_1290, Anacy_1826, Anacy_3587; acetolactate synthase I/III small subunit: Anacy_1050.
(2) (S)-2-Acetolactate <=> 3-Hydroxy-3-methyl-2-oxobutanoic acid (R05071, EC 1.1.1.86). Catalysed by ketol-acid reductoisomerase: Anacy_2081.
(3) 3-Hydroxy-3-methyl-2-oxobutanoic acid => (R)-2,3-Dihydroxy-3-methylbutanoate. (R)-2,3-Dihydroxy-3-methylbutanoate + NADP+ <=> 3-Hydroxy-3-methyl-2-oxobutanoic acid + NADPH + H+ (R04440, EC 1.1.1.86). Catalysed by ketol-acid reductoisomerase: Anacy_2081.
* Alternative to steps 2-3: (S)-2-Acetolactate => (R)-2,3-Dihydroxy-3-methylbutanoate. (R)-2,3-Dihydroxy-3-methylbutanoate + NADP+ <=> (S)-2-Acetolactate + NADPH + H+ (R04439, EC 1.1.1.86). Catalysed by ketol-acid reductoisomerase: Anacy_2081.
(4) (R)-2,3-Dihydroxy-3-methylbutanoate => 3-Methyl-2-oxobutanoic acid. (R)-2,3-Dihydroxy-3-methylbutanoate <=> 3-Methyl-2-oxobutanoic acid + H2O (R04441, EC 4.2.1.9). Catalysed by dihydroxy-acid dehydratase: Anacy_5256.
(5) 3-Methyl-2-oxobutanoic acid <=> L-Valine. L-Valine + 2-Oxoglutarate <=> 3-Methyl-2-oxobutanoic acid + L-Glutamate (R01214, EC 2.6.1.42). Catalysed by branched-chain amino acid aminotransferase: Anacy_3718.
(6) New starting compound: 2-Oxobutanoate => (S)-2-Aceto-2-hydroxybutanoate. Pyruvate + 2-Oxobutanoate <=> (S)-2-Aceto-2-hydroxybutanoate + CO2 (R08648, EC 2.2.1.6). Catalysed by acetolactate synthase I/II/III large subunit: Anacy_1290, Anacy_1826, Anacy_3587; acetolactate synthase I/III small subunit: Anacy_1050.
(7) (S)-2-Aceto-2-hydroxybutanoate <=> (R)-3-Hydroxy-3-methyl-2-oxopentanoate (R05069, EC 1.1.1.86). Catalysed by ketol-acid reductoisomerase: Anacy_2081.
(8) (R)-3-Hydroxy-3-methyl-2-oxopentanoate => (R)-2,3-Dihydroxy-3-methylpentanoate. (R)-2,3-Dihydroxy-3-methylpentanoate + NADP+ <=> (R)-3-Hydroxy-3-methyl-2-oxopentanoate + NADPH + H+ (R05068, EC 1.1.1.86). Catalysed by ketol-acid reductoisomerase: Anacy_2081.
(9) (R)-2,3-Dihydroxy-3-methylpentanoate => (S)-3-Methyl-2-oxopentanoic acid. (R)-2,3-Dihydroxy-3-methylpentanoate <=> (S)-3-Methyl-2-oxopentanoic acid + H2O (R05070, EC 4.2.1.9). Catalysed by dihydroxy-acid dehydratase: Anacy_5256.
(10) (S)-3-Methyl-2-oxopentanoic acid <=> L-Isoleucine. L-Isoleucine + 2-Oxoglutarate <=> (S)-3-Methyl-2-oxopentanoic acid + L-Glutamate (R02199, EC 2.6.1.42). Catalysed by branched-chain amino acid aminotransferase: Anacy_3718.

## Citrate cycle, first carbon oxidation, oxaloacetate => 2-oxoglutarate (module M00010, complete in this genome)
(1) Oxaloacetate + Acetyl-CoA => Citrate. Citrate + CoA <=> Acetyl-CoA + H2O + Oxaloacetate (R00351, EC 2.3.3.1). Catalysed by citrate synthase: Anacy_0508.
(2) Citrate => Isocitrate. Citrate <=> cis-Aconitate + H2O (R01325, EC 4.2.1.3). Catalysed by aconitate hydratase 2 / 2-methylisocitrate dehydratase: Anacy_5096. Then: Isocitrate <=> cis-Aconitate + H2O (R01900, EC 4.2.1.3). Catalysed by aconitate hydratase 2 / 2-methylisocitrate dehydratase: Anacy_5096. Alternatively: Citrate <=> Isocitrate (R01324, EC 4.2.1.3). Catalysed by aconitate hydratase 2 / 2-methylisocitrate dehydratase: Anacy_5096.
(3) Isocitrate => 2-Oxoglutarate. Isocitrate + NADP+ <=> Oxalosuccinate + NADPH + H+ (R01899, EC 1.1.1.42). Catalysed by isocitrate dehydrogenase: Anacy_0983. Then: Oxalosuccinate <=> 2-Oxoglutarate + CO2 (R00268, EC 1.1.1.42). Catalysed by isocitrate dehydrogenase: Anacy_0983. Alternatively: Isocitrate + NADP+ <=> 2-Oxoglutarate + CO2 + NADPH + H+ (R00267, EC 1.1.1.42). Catalysed by isocitrate dehydrogenase: Anacy_0983.

## Ornithine biosynthesis, glutamate => ornithine (module M00028, complete in this genome)
(1) L-Glutamate => N-Acetyl-L-glutamate. Acetyl-CoA + L-Glutamate <=> CoA + N-Acetyl-L-glutamate (R00259, EC 2.3.1.1). Catalysed by glutamate N-acetyltransferase / amino-acid N-acetyltransferase: Anacy_5591.
(2) N-Acetyl-L-glutamate => N-Acetyl-L-glutamate 5-phosphate. ATP + N-Acetyl-L-glutamate <=> ADP + N-Acetyl-L-glutamate 5-phosphate (R02649, EC 2.7.2.8). Catalysed by acetylglutamate kinase: Anacy_2951.
(3) N-Acetyl-L-glutamate 5-phosphate => N-Acetyl-L-glutamate 5-semialdehyde. N-Acetyl-L-glutamate 5-semialdehyde + Orthophosphate + NADP+ <=> N-Acetyl-L-glutamate 5-phosphate + NADPH + H+ (R03443, EC 1.2.1.38). Catalysed by N-acetyl-gamma-glutamyl-phosphate reductase: Anacy_2677.
(4) N-Acetyl-L-glutamate 5-semialdehyde => N-Acetylornithine. N-Acetylornithine + 2-Oxoglutarate <=> N-Acetyl-L-glutamate 5-semialdehyde + L-Glutamate (R02283, EC 2.6.1.11). Catalysed by acetylornithine/N-succinyldiaminopimelate aminotransferase: Anacy_3308.
(5) N-Acetylornithine => L-Ornithine. N-Acetylornithine + L-Glutamate <=> L-Ornithine + N-Acetyl-L-glutamate (R02282, EC 2.3.1.35). Catalysed by glutamate N-acetyltransferase / amino-acid N-acetyltransferase: Anacy_5591.

## Leucine biosynthesis, 2-oxoisovalerate => 2-oxoisocaproate (module M00432, complete in this genome)
(1) 3-Methyl-2-oxobutanoic acid + Acetyl-CoA => alpha-Isopropylmalate. alpha-Isopropylmalate + CoA <=> Acetyl-CoA + 3-Methyl-2-oxobutanoic acid + H2O (R01213, EC 2.3.3.13). Catalysed by 2-isopropylmalate synthase: Anacy_0912, Anacy_5108.
(2) alpha-Isopropylmalate => (2R,3S)-3-Isopropylmalate. alpha-Isopropylmalate <=> 2-Isopropylmaleate + H2O (R03968, EC 4.2.1.33). Catalysed by 3-isopropylmalate/(R)-2-methylmalate dehydratase large subunit: Anacy_5374; 3-isopropylmalate/(R)-2-methylmalate dehydratase small subunit: Anacy_5373. Then: (2R,3S)-3-Isopropylmalate <=> 2-Isopropylmaleate + H2O (R04001, EC 4.2.1.33). Catalysed by 3-isopropylmalate/(R)-2-methylmalate dehydratase large subunit: Anacy_5374; 3-isopropylmalate/(R)-2-methylmalate dehydratase small subunit: Anacy_5373.
(3) (2R,3S)-3-Isopropylmalate => 4-Methyl-2-oxopentanoate. (2R,3S)-3-Isopropylmalate + NAD+ <=> (2S)-2-Isopropyl-3-oxosuccinate + NADH + H+ (R04426, EC 1.1.1.85). Catalysed by 3-isopropylmalate dehydrogenase: Anacy_1848. Then: 4-Methyl-2-oxopentanoate + CO2 <=> (2S)-2-Isopropyl-3-oxosuccinate (R01652). Non-enzymatic.

## Pyruvate oxidation, pyruvate => acetyl-CoA (module M00307, complete in this genome)
(1) Pyruvate + Thiamin diphosphate => 2-(alpha-Hydroxyethyl)thiamine diphosphate. Pyruvate + Thiamin diphosphate <=> 2-(alpha-Hydroxyethyl)thiamine diphosphate + CO2 (R00014, EC 1.2.4.1, 2.2.1.6). Catalysed by pyruvate dehydrogenase E1 component subunit alpha: Anacy_1074; pyruvate dehydrogenase E1 component subunit beta: Anacy_1419; acetolactate synthase I/II/III large subunit: Anacy_1290, Anacy_1826, Anacy_3587; acetolactate synthase I/III small subunit: Anacy_1050.
(2) 2-(alpha-Hydroxyethyl)thiamine diphosphate + Enzyme N6-(lipoyl)lysine <=> [Dihydrolipoyllysine-residue acetyltransferase] S-acetyldihydrolipoyllysine + Thiamin diphosphate (R03270, EC 1.2.4.1). Catalysed by pyruvate dehydrogenase E1 component subunit alpha: Anacy_1074; pyruvate dehydrogenase E1 component subunit beta: Anacy_1419.
(3) [Dihydrolipoyllysine-residue acetyltransferase] S-acetyldihydrolipoyllysine => Acetyl-CoA + Enzyme N6-(dihydrolipoyl)lysine. Acetyl-CoA + Enzyme N6-(dihydrolipoyl)lysine <=> CoA + [Dihydrolipoyllysine-residue acetyltransferase] S-acetyldihydrolipoyllysine (R02569, EC 2.3.1.12). Catalysed by pyruvate dehydrogenase E2 component (dihydrolipoyllysine-residue acetyltransferase): Anacy_0663.
* Alternative to steps 1-3: Pyruvate => Acetyl-CoA. Pyruvate + CoA + NAD+ <=> Acetyl-CoA + CO2 + NADH + H+ (R00209, EC 1.2.1.104). Catalysed by pyruvate dehydrogenase E1 component subunit alpha: Anacy_1074; pyruvate dehydrogenase E1 component subunit beta: Anacy_1419; dihydrolipoyl dehydrogenase: Anacy_3581; pyruvate dehydrogenase E2 component (dihydrolipoyllysine-residue acetyltransferase): Anacy_0663. Alternatively: 2 Reduced ferredoxin + Acetyl-CoA + CO2 + 2 H+ <=> 2 Oxidized ferredoxin + Pyruvate + CoA (R01196, EC 1.2.7.1). Catalysed by pyruvate-ferredoxin/flavodoxin oxidoreductase: Anacy_0789. Alternatively: Pyruvate + CoA + Oxidized flavodoxin <=> Acetyl-CoA + CO2 + Reduced flavodoxin (R10866, EC 1.2.8.1). Catalysed by pyruvate-ferredoxin/flavodoxin oxidoreductase: Anacy_0789.
(4) Enzyme N6-(dihydrolipoyl)lysine => Enzyme N6-(lipoyl)lysine. Enzyme N6-(dihydrolipoyl)lysine + NAD+ <=> Enzyme N6-(lipoyl)lysine + NADH + H+ (R07618, EC 1.8.1.4). Catalysed by dihydrolipoyl dehydrogenase: Anacy_3581.

## Isoleucine biosynthesis, pyruvate => 2-oxobutanoate (module M00535, partly present)
(1) Pyruvate => (R)-2-Methylmalate. Reaction R07399. No gene is listed for this step.
(2) (R)-2-Methylmalate => 2-Methylmaleate. (R)-2-Methylmalate <=> 2-Methylmaleate + H2O (R03896, EC 4.2.1.35). Catalysed by 3-isopropylmalate/(R)-2-methylmalate dehydratase large subunit: Anacy_5374; 3-isopropylmalate/(R)-2-methylmalate dehydratase small subunit: Anacy_5373.
(3) 2-Methylmaleate => D-erythro-3-Methylmalate. 2-Methylmaleate + H2O <=> D-erythro-3-Methylmalate (R03898, EC 4.2.1.35). Catalysed by 3-isopropylmalate/(R)-2-methylmalate dehydratase large subunit: Anacy_5374; 3-isopropylmalate/(R)-2-methylmalate dehydratase small subunit: Anacy_5373.
(4) D-erythro-3-Methylmalate => 2-Oxobutanoate. 2-Oxobutanoate + CO2 + NADH + H+ <=> D-erythro-3-Methylmalate + NAD+ (R00994, EC 1.1.1.85). Catalysed by 3-isopropylmalate dehydrogenase: Anacy_1848.

## Further reactions
* L-Aspartate => 4-Phospho-L-aspartate. ATP + L-Aspartate <=> ADP + 4-Phospho-L-aspartate (R00480, EC 2.7.2.4). Catalysed by aspartate kinase: Anacy_3140.
* 4-Phospho-L-aspartate => L-Aspartate 4-semialdehyde. L-Aspartate 4-semialdehyde + Orthophosphate + NADP+ <=> 4-Phospho-L-aspartate + NADPH + H+ (R02291, EC 1.2.1.11). Catalysed by aspartate-semialdehyde dehydrogenase: Anacy_5577.
* Links 2-Oxoglutarate + L-Phenylalanine and L-Glutamate + Phenylpyruvate. L-Phenylalanine + 2-Oxoglutarate <=> Phenylpyruvate + L-Glutamate (R00694, EC 2.6.1.1). Catalysed by aspartate aminotransferase: Anacy_2354.
* Links 2-Oxoglutarate + L-Tyrosine and L-Glutamate + 3-(4-Hydroxyphenyl)pyruvate. L-Tyrosine + 2-Oxoglutarate <=> 3-(4-Hydroxyphenyl)pyruvate + L-Glutamate (R00734, EC 2.6.1.1). Catalysed by aspartate aminotransferase: Anacy_2354.
* 2-Oxoglutarate => Succinyl-CoA. 2-Oxoglutarate + CoA + NAD+ <=> Succinyl-CoA + CO2 + NADH + H+ (R08549, EC 1.2.1.105). Catalysed by dihydrolipoyl dehydrogenase: Anacy_3581.
* 2-Oxoadipate => Glutaryl-CoA. 2-Oxoadipate + CoA + NAD+ <=> Glutaryl-CoA + CO2 + NADH + H+ (R01933, EC 1.2.1.-). Catalysed by dihydrolipoyl dehydrogenase: Anacy_3581.
* 3-Methyl-2-oxobutanoic acid => 2-Methylpropanoyl-CoA. 3-Methyl-2-oxobutanoic acid + CoA + NAD+ <=> 2-Methylpropanoyl-CoA + CO2 + NADH + H+ (R01210, EC 1.2.1.25). Catalysed by dihydrolipoyl dehydrogenase: Anacy_3581.
* 2-Oxobutanoate <=> (S)-2-Aminobutanoate. (S)-2-Aminobutanoate + 2-Oxoglutarate <=> 2-Oxobutanoate + L-Glutamate (R10991, EC 2.6.1.42). Catalysed by branched-chain amino acid aminotransferase: Anacy_3718.
* (S)-3-Methyl-2-oxopentanoic acid => (S)-2-Methylbutanoyl-CoA. (S)-3-Methyl-2-oxopentanoic acid + CoA + NAD+ <=> (S)-2-Methylbutanoyl-CoA + CO2 + NADH + H+ (R03171, EC 1.2.1.25). Catalysed by dihydrolipoyl dehydrogenase: Anacy_3581.
* Oxaloacetate <=> L-Aspartate. L-Aspartate + 2-Oxoglutarate <=> Oxaloacetate + L-Glutamate (R00355, EC 2.6.1.1). Catalysed by aspartate aminotransferase: Anacy_2354.
* alpha-Isopropylmalate => (2R,3S)-3-Isopropylmalate. (2R,3S)-3-Isopropylmalate <=> alpha-Isopropylmalate (R10170, EC 4.2.1.33). Catalysed by 3-isopropylmalate/(R)-2-methylmalate dehydratase large subunit: Anacy_5374; 3-isopropylmalate/(R)-2-methylmalate dehydratase small subunit: Anacy_5373.
* (2R,3S)-3-Isopropylmalate => 4-Methyl-2-oxopentanoate. (2R,3S)-3-Isopropylmalate + NAD+ <=> 4-Methyl-2-oxopentanoate + CO2 + NADH + H+ (R10052, EC 1.1.1.85). Catalysed by 3-isopropylmalate dehydrogenase: Anacy_1848.
* 4-Methyl-2-oxopentanoate <=> L-Leucine. L-Leucine + 2-Oxoglutarate <=> 4-Methyl-2-oxopentanoate + L-Glutamate (R01090, EC 2.6.1.42). Catalysed by branched-chain amino acid aminotransferase: Anacy_3718.
* 4-Methyl-2-oxopentanoate => 3-Methylbutanoyl-CoA. 4-Methyl-2-oxopentanoate + CoA + NAD+ <=> 3-Methylbutanoyl-CoA + CO2 + NADH + H+ (R01651, EC 1.2.1.25). Catalysed by dihydrolipoyl dehydrogenase: Anacy_3581.
* L-Alanine <=> Pyruvate. L-Alanine + Glyoxylate <=> Pyruvate + Glycine (R00369, EC 2.6.1.44). Catalysed by alanine-glyoxylate transaminase / serine-glyoxylate transaminase / serine-pyruvate transaminase: Anacy_4554.
* 2-(2'-Methylthio)ethylmalic acid <=> 3-(2'-Methylthio)ethylmalic acid (R08620, EC 4.2.1.170). Catalysed by 3-isopropylmalate/(R)-2-methylmalate dehydratase large subunit: Anacy_5374.
* Links 2-Oxo-5-methylthiopentanoic acid and Homomethionine. 2-Oxo-5-methylthiopentanoic acid + L-Amino acid <=> Homomethionine + 2-Oxo acid (R08622, EC 2.6.1.-). Catalysed by branched-chain amino acid aminotransferase: Anacy_3718.
* 2-(3'-Methylthio)propylmalic acid <=> 3-(3'-Methylthio)propylmalic acid (R08624, EC 4.2.1.170). Catalysed by 3-isopropylmalate/(R)-2-methylmalate dehydratase large subunit: Anacy_5374.
* Links 2-Oxo-6-methylthiohexanoic acid and Dihomomethionine. 2-Oxo-6-methylthiohexanoic acid + L-Amino acid <=> Dihomomethionine + 2-Oxo acid (R08626, EC 2.6.1.-). Catalysed by branched-chain amino acid aminotransferase: Anacy_3718.
* 2-(4'-Methylthio)butylmalic acid <=> 3-(4'-Methylthio)butylmalic acid (R08628, EC 4.2.1.170). Catalysed by 3-isopropylmalate/(R)-2-methylmalate dehydratase large subunit: Anacy_5374.
* 2-(5'-Methylthio)pentylmalic acid <=> 3-(5'-Methylthio)pentylmalic acid (R08634, EC 4.2.1.170). Catalysed by 3-isopropylmalate/(R)-2-methylmalate dehydratase large subunit: Anacy_5374.
* 2-(6'-Methylthio)hexylmalic acid <=> 3-(6'-Methylthio)hexylmalic acid (R08641, EC 4.2.1.170). Catalysed by 3-isopropylmalate/(R)-2-methylmalate dehydratase large subunit: Anacy_5374.
* 2-(7'-Methylthio)heptylmalic acid <=> 3-(7'-Methylthio)heptylmalic acid (R08645, EC 4.2.1.170). Catalysed by 3-isopropylmalate/(R)-2-methylmalate dehydratase large subunit: Anacy_5374.

## Modules complete in this genome
* Valine/isoleucine biosynthesis, pyruvate => valine / 2-oxobutanoate => isoleucine (M00019)
* Ornithine biosynthesis, glutamate => ornithine (M00028)
* Citrate cycle, first carbon oxidation, oxaloacetate => 2-oxoglutarate (M00010)
* Leucine biosynthesis, 2-oxoisovalerate => 2-oxoisocaproate (M00432)
* Pyruvate oxidation, pyruvate => acetyl-CoA (M00307)

## Related pathways
* Citrate cycle (TCA cycle); Arginine biosynthesis; Alanine, aspartate and glutamate metabolism; Glycine, serine and threonine metabolism; Cysteine and methionine metabolism; Valine, leucine and isoleucine biosynthesis; Lysine biosynthesis; Lysine degradation; Pyruvate metabolism; Propanoate metabolism; Methane metabolism
